One subsystem of GeneralModel (HelikarLab/COMO), a genome-scale metabolic model of Homo sapiens: 47 reactions and 41 genes.

- Beta-Carotene + Oxygen => 2 Retinal in the cytoplasm. Beta-Carotene dioxygenase (EC 1.14.99.36), encoded by BCO1.
- 13-Cis-Retinal <=> Retinal in the cytoplasm. HMR 6672 (EC 5.1.3.2), no gene assigned.
- Water + Nicotinamide Adenine Dinucleotide + Retinal => 2 Proton + Nicotinamide Adenine Dinucleotide - Reduced + All-Trans-Retinoate in the cytoplasm. Retinal dehydrogenase (EC 1.2.1.36), no gene assigned.
- Oxygen + 2 All-Trans-Retinoate => 2 4-Oxo-13-Cis-Retinoate in the cytoplasm. 4-oxo-retinoic acid formation (oxidation), no gene assigned.
- 4-Oxo-13-Cis-Retinoate <=> 13-Cis-Oxo-Retinoic Acid in the cytoplasm. 13-cis-4-oxo-retinoic acid isomerase (EC 1.2.1.36), no gene assigned.
- Proton + Nicotinamide Adenine Dinucleotide Phosphate - Reduced + Oxygen + All-Trans-Retinoate => Water + 4 Hydroxy Retinoic Acid + Nicotinamide Adenine Dinucleotide Phosphate in the cytoplasm. Retinoic acid hydroxylation (P450) (EC 1.14.14.1), no gene assigned.
- All-Trans-Retinoate <=> 13-Cis-Retinoate in the cytoplasm. 13-cis-retinoic acid isomerase, encoded by GSTM1.
- 2 13-Cis-Retinoate + Oxygen => 2 13-Cis-Oxo-Retinoic Acid in the cytoplasm. 13-cis-4-oxo-retinoic acid formation (oxidation), no gene assigned.
- 13-Cis-Retinoate + Uridine-5'-Diphosphate-Glucuronate => 13-Cis-Retinoyl Glucuronide + Uridine Diphosphate in the cytoplasm. Glucuronosyltransferase (EC 2.4.1.17), encoded by UGT1A1.
- All-Trans-Retinoate <=> 9-Cis-Retinoate in the cytoplasm. RE2658, no gene assigned.
- Water + Nicotinamide Adenine Dinucleotide Phosphate + Retinal => 2 Proton + Nicotinamide Adenine Dinucleotide Phosphate - Reduced + All-Trans-Retinoate in the cytoplasm. Retinal dehydrogenase (NADPH) (EC 1.2.3.1), no gene assigned.
- Retinal <=> 11-Cis-Retinal in the cytoplasm. Retinal isomerase (11-cis) (EC 5.2.1.3), no gene assigned.
- Nicotinamide Adenine Dinucleotide + 11-Cis-Retinol <=> Proton + Nicotinamide Adenine Dinucleotide - Reduced + 11-Cis-Retinal in the cytoplasm. Retinol dehydrogenase (11-cis,NADH) (EC 1.1.1.105), encoded by RDH5.
- Retinal <=> All-Trans-Retinal in the cytoplasm. Retinal isomerase (9-cis) (EC 5.2.1.3), no gene assigned.
- Nicotinamide Adenine Dinucleotide + 9-Cis-Retinol <=> Proton + Nicotinamide Adenine Dinucleotide - Reduced + All-Trans-Retinal in the cytoplasm. Retinol dehydrogenase (9-cis,NADH) (EC 1.1.1.105), encoded by RDH5.
- Nicotinamide Adenine Dinucleotide + Retinol <=> Proton + Nicotinamide Adenine Dinucleotide - Reduced + Retinal in the cytoplasm. Retinol dehydrogenase (all-trans) (EC 1.1.1.105), encoded by RDH5 or RDH16.
- Nicotinamide Adenine Dinucleotide Phosphate + Retinol => Proton + Nicotinamide Adenine Dinucleotide Phosphate - Reduced + Retinal in the endoplasmic_reticulum. NADP-Retinol Dehydrogenase (EC 1.1.1.300), encoded by RDH11 or DHRS9 or RDH8 or RDH10 or RDH12 or DHRS3.
- Water + Nicotinamide Adenine Dinucleotide + Retinal => 2 Proton + Nicotinamide Adenine Dinucleotide - Reduced + All-Trans-Retinoate in the endoplasmic_reticulum. Retinal:NAD+ Oxidoreductase (EC 1.2.1.36), encoded by ALDH1A2 or ALDH1A1.
- All-Trans-Retinoate <=> 9-Cis-Retinoate in the endoplasmic_reticulum. RE2658 (EC 3.2.1.31), no gene assigned.
- Water + Nicotinamide Adenine Dinucleotide + All-Trans-Retinal <=> 9-Cis-Retinoate + 2 Proton + Nicotinamide Adenine Dinucleotide - Reduced in the endoplasmic_reticulum. Retinal Dehydrogenase (EC 1.2.1.36), no gene assigned.
- All-Trans-Retinoate <=> 13-Cis-Retinoate in the endoplasmic_reticulum. RE2659 (EC 3.2.1.31), no gene assigned.
- Water + Nicotinamide Adenine Dinucleotide + 13-Cis-Retinal <=> 13-Cis-Retinoate + 2 Proton + Nicotinamide Adenine Dinucleotide - Reduced in the endoplasmic_reticulum. Retinal Dehydrogenase (EC 1.2.1.36), no gene assigned.
- 13-Cis-Retinoate + Uridine-5'-Diphosphate-Glucuronate => 13-Cis-Retinoyl Glucuronide + Uridine Diphosphate in the endoplasmic_reticulum. UDP-glucuronosyltransferase 1-10 precursor, microsomal (13-cis) (EC 2.4.1.17), encoded by UGT1A8 or UGT1A10 or UGT1A9 or UGT2B11 or UGT2B17 or UGT2B4 or UGT1A6 or UGT1A4 or UGT1A3 or UGT1A5 or UGT2B10 or UGT2B15 or UGT2B28 or UGT1A7 or UGT1A1.
- Water + Nicotinamide Adenine Dinucleotide + 13-Cis-Retinal <=> 2 Proton + Nicotinamide Adenine Dinucleotide - Reduced + All-Trans-Retinoate in the endoplasmic_reticulum. Retinal Dehydrogenase (EC 1.2.1.36), no gene assigned.
- All-Trans-Retinoate + Uridine-5'-Diphosphate-Glucuronate => Retinoyl Glucuronide + Uridine Diphosphate in the endoplasmic_reticulum. UDP-glucuronosyltransferase 1-10 precursor, microsomal (EC 2.4.1.17), encoded by UGT1A10 or UGT1A8.
- Retinal <=> All-Trans-Retinal in the endoplasmic_reticulum. RE2651 (EC 2.5.1.18), no gene assigned.
- Retinal <=> 13-Cis-Retinal in the endoplasmic_reticulum. RE2655 (EC 1.6.5.5), no gene assigned.
- Nicotinamide Adenine Dinucleotide + Retinol => Proton + Nicotinamide Adenine Dinucleotide - Reduced + Retinal in the endoplasmic_reticulum. Alcohol Dehydrogenase (EC 1.1.1.1, 1.1.1.105), encoded by HSD17B6 or RDH5 or ADHFE1 or SDR16C5 or ADH6 or ADH1A or ADH7 or ADH1B or ADH5 or ADH4 or ADH1C.
- Fatty Acid 9-Cis-Retinol + Water => R Total 2 Position + Proton + 9-Cis-Retinol in the extracellular. Retinyl ester hydrolase (9-cis), extracellular (EC 2.7.1.47), no gene assigned.
- Fatty Acid 11-Cis-Retinol + Water => R Total 2 Position + Proton + 11-Cis-Retinol in the extracellular. Retinyl ester hydrolase (11-cis), extracellular (EC 1.1.1.105), no gene assigned.
- Water + Fatty Acid Retinol => R Total 2 Position + Proton + Retinol in the extracellular. Retinyl ester hydrolase, extracellular (EC 1.1.1.105), no gene assigned.
- Phosphatidylcholine + Retinol => 1-Acyl-Sn-Glycero-3-Phosphocholine + Fatty Acid Retinol in the cytoplasm. Lecithin retinol acyltransferase, encoded by LRAT.
- Water + Fatty Acid Retinol => R Total 2 Position + Proton + Retinol in the cytoplasm. Retinyl ester hydrolase, encoded by PNPLA4.
- Nicotinamide Adenine Dinucleotide Phosphate + Retinol => Proton + Nicotinamide Adenine Dinucleotide Phosphate - Reduced + Retinal in the cytoplasm. Retinol dehydrogenase (all-trans,NADPH) (EC 1.1.1.105), encoded by RDH10 or RDH13 or RDH12 or RDH11 or SDR16C5 or RDH14 or RDH8.
- R Total 2 Coenzyme A + Retinol => Coenzyme A + Fatty Acid Retinol in the cytoplasm. Retinol acyltransferase (EC 2.3.1.76), no gene assigned.
- Retinol <=> 11-Cis-Retinol in the cytoplasm. Retinol isomerase (11-cis) (EC 5.2.1.7), no gene assigned.
- Phosphatidylcholine + 11-Cis-Retinol => Fatty Acid 11-Cis-Retinol + 1-Acyl-Sn-Glycero-3-Phosphocholine in the cytoplasm. Lecithin retinol acyltransferase (11-cis) (EC 1.14.14.1), no gene assigned.
- Fatty Acid 11-Cis-Retinol + Water => R Total 2 Position + Proton + 11-Cis-Retinol in the cytoplasm. Retinyl ester hydrolase (11-cis), no gene assigned.
- Nicotinamide Adenine Dinucleotide Phosphate + 11-Cis-Retinol => Proton + Nicotinamide Adenine Dinucleotide Phosphate - Reduced + 11-Cis-Retinal in the cytoplasm. Retinol dehydrogenase (11-cis,NADPH) (EC 1.1.1.105), encoded by RDH13 or RDH12 or RDH11 or RDH14 or SDR16C5.
- Retinol <=> 9-Cis-Retinol in the cytoplasm. Retinol isomerase (9-cis) (EC 5.2.1.7), no gene assigned.
- Phosphatidylcholine + 9-Cis-Retinol => Fatty Acid 9-Cis-Retinol + 1-Acyl-Sn-Glycero-3-Phosphocholine in the cytoplasm. Lecithin retinol acyltransferase (9-cis) (EC 5.4.99.7), no gene assigned.
- Fatty Acid 9-Cis-Retinol + Water => R Total 2 Position + Proton + 9-Cis-Retinol in the cytoplasm. Retinyl ester hydrolase (9-cis), no gene assigned.
- Nicotinamide Adenine Dinucleotide Phosphate + 9-Cis-Retinol => Proton + Nicotinamide Adenine Dinucleotide Phosphate - Reduced + All-Trans-Retinal in the cytoplasm. Retinol dehydrogenase (9-cis,NADPH) (EC 1.1.1.105), encoded by SDR16C5 or RDH13 or RDH12 or RDH11 or RDH14 or RDH8.
- Retinol <=> 13-Cis-Retinol in the cytoplasm. Retinol isomerase (13-cis) (EC 5.2.1.7), no gene assigned.
- Nicotinamide Adenine Dinucleotide + 13-Cis-Retinol <=> Proton + Nicotinamide Adenine Dinucleotide - Reduced + 13-Cis-Retinal in the cytoplasm. Retinol dehydrogenase (13-cis,NADH) (EC 1.1.1.105), encoded by RDH5.
- Water + Nicotinamide Adenine Dinucleotide + 13-Cis-Retinal => 13-Cis-Retinoate + 2 Proton + Nicotinamide Adenine Dinucleotide - Reduced in the cytoplasm. Retinal dehydrogenase, no gene assigned.
- Water + Nicotinamide Adenine Dinucleotide Phosphate + 13-Cis-Retinal => 13-Cis-Retinoate + 2 Proton + Nicotinamide Adenine Dinucleotide Phosphate - Reduced in the cytoplasm. Retinal dehydrogenase (NADPH), no gene assigned.

Genes: BCO1, RDH11, DHRS9, RDH8, RDH10, RDH12, DHRS3, HSD17B6, RDH5, ADHFE1, SDR16C5, ADH6, ADH1A, ADH7, ADH1B, ADH5, ADH4, ADH1C, ALDH1A2, ALDH1A1, LRAT, GSTM1, RDH16, RDH13, RDH14, UGT1A1, PNPLA4, UGT1A10, UGT1A8, UGT1A9, UGT2B11, UGT2B17, UGT2B4, UGT1A6, UGT1A4, UGT1A3, UGT1A5, UGT2B10, UGT2B15, UGT2B28, UGT1A7

Subsystem: Vitamin A metabolism